Pathway: RNA degradation - Helicobacter pylori v225d
KEGG pathway hpv03018
Organism: Helicobacter pylori v225d (Prokaryotes > Bacteria > Campylobacterota > Helicobacter)
Derived from the reference map by orthology, which does not show that the pathway is active here.
Only part of this genome's gene assignments is listed here.
Class: Genetic Information Processing > Folding, sorting and degradation

[Genes]
  HPV225_0458: Polyphosphate kinase [K00937; EC 2.7.4.1]
  HPV225_1248: Polyribonucleotide nucleotidyltransferase [K00962; EC 2.7.7.8]
  HPV225_0649: CCA-adding enzyme [K00970; EC 2.7.7.19]
  eno (HPV225_0169): phosphopyruvate hydratase [K01689; EC 4.2.1.11]
  rho (HPV225_0556): transcription termination factor Rho [K03628]
  dnaK (HPV225_0119): molecular chaperone DnaK [K04043]
  groL (HPV225_0014): chaperonin GroEL [K04077; EC 5.6.1.7]
  HPV225_0265: ATP-dependent RNA helicase [K05592; EC 5.6.2.7]
  HPV225_1282: Ribonuclease R [K12573; EC 3.1.13.1]
